One subsystem of AAA028K15_SEED_model (celawson87/reverseEcology), a genome-scale metabolic model of an organism or community that the file does not name: 18 reactions and 9 genes.
The model file names no subsystems; reactions are grouped by the subsystem or pathway that their identifiers have in BiGG, VMH, KEGG or MetaCyc, so a group may be only a fragment of its pathway.

1. (3R)-3-Hydroxyoctanoyl-[acyl-carrier-protein]:NADP+ oxidoreductase, EC 2.3.1.86
   (R)-3-Hydroxyoctanoyl-[acyl-carrier protein] + NADP <=> H+ + 3-oxooctanoyl-acp + NADPH  (cytosol_0)
   Genes: AAA028K15_AnnotatedGenome.CDS.576 or AAA028K15_AnnotatedGenome.CDS.540

2. (3R)-3-Hydroxytetradecanoyl-[acyl-carrier-protein]:NADP+, EC 2.3.1.86
   HMA + NADP <=> H+ + 3-oxotetradecanoyl-acp + NADPH  (cytosol_0)
   Genes: AAA028K15_AnnotatedGenome.CDS.576 or AAA028K15_AnnotatedGenome.CDS.540

3. hexadecanoyl-ACP:[acyl-carrier-protein] transferase, EC 2.3.1.2
   hexadecanoyl-acp + CoA <=> Palmitoyl-CoA + ACP  (cytosol_0)
   Genes: AAA028K15_AnnotatedGenome.CDS.574

4. malonyl-ACP:[acyl-carrier-protein] transferase, EC 2.3.1.39
   ACP + Malonyl-CoA <=> Malonyl-acyl-carrierprotein- + CoA  (cytosol_0)
   Genes: AAA028K15_AnnotatedGenome.CDS.574

5. butyryl-[acyl-carrier protein]:malonyl-[acyl-carrier-protein], EC 2.3.1.86
   Butyryl-ACP + H+ + Malonyl-acyl-carrierprotein- => ACP + CO2 + 3-Oxohexanoyl-[acp]  (cytosol_0)
   Genes: AAA028K15_AnnotatedGenome.CDS.575 and AAA028K15_AnnotatedGenome.CDS.578

6. (3R)-3-Hydroxyhexanoyl-[acyl-carrier-protein]:NADP+ oxidoreductase, EC 2.3.1.86
   NADP + D-3-Hydroxyhexanoyl-[acp] <=> H+ + 3-Oxohexanoyl-[acp] + NADPH  (cytosol_0)
   Genes: AAA028K15_AnnotatedGenome.CDS.576 or AAA028K15_AnnotatedGenome.CDS.540

7. acetyl-CoA:[acyl-carrier-protein] S-acetyltransferase, EC 2.3.1.86
   ACP + Acetyl-CoA <=> CoA + Acetyl-ACP  (cytosol_0)
   Genes: AAA028K15_AnnotatedGenome.CDS.575 and AAA028K15_AnnotatedGenome.CDS.578

8. Acyl-[acyl-carrier-protein]:malonyl-[acyl-carrier-protein], EC 2.3.1.86
   H+ + Malonyl-acyl-carrierprotein- + Acetyl-ACP => ACP + CO2 + Acetoacetyl-ACP  (cytosol_0)
   Genes: AAA028K15_AnnotatedGenome.CDS.575 and AAA028K15_AnnotatedGenome.CDS.578

9. (3R)-3-Hydroxybutanoyl-[acyl-carrier protein]:NADP+ oxidoreductase, EC 2.3.1.86
   NADP + (R)-3-Hydroxybutanoyl-[acyl-carrier protein] <=> H+ + Acetoacetyl-ACP + NADPH  (cytosol_0)
   Genes: AAA028K15_AnnotatedGenome.CDS.576 or AAA028K15_AnnotatedGenome.CDS.540

10. hexanoyl-[acyl-carrier protein]:malonyl-[acyl-carrier-protein], EC 2.3.1.86
   H+ + Hexanoyl-ACP + Malonyl-acyl-carrierprotein- => ACP + CO2 + 3-oxooctanoyl-acp  (cytosol_0)
   Genes: AAA028K15_AnnotatedGenome.CDS.575 and AAA028K15_AnnotatedGenome.CDS.578

11. dodecanoyl-[acyl-carrier-protein]:malonyl-[acyl-carrier-protein], EC 2.3.1.86
   H+ + Malonyl-acyl-carrierprotein- + Dodecanoyl-ACP => ACP + CO2 + 3-oxotetradecanoyl-acp  (cytosol_0)
   Genes: AAA028K15_AnnotatedGenome.CDS.575 and AAA028K15_AnnotatedGenome.CDS.578

12. Decanoyl-[acyl-carrier protein]:malonyl-[acyl-carrier-protein], EC 2.3.1.86
   Decanoyl-ACP + H+ + Malonyl-acyl-carrierprotein- => 3-oxododecanoyl-acp + ACP + CO2  (cytosol_0)
   Genes: AAA028K15_AnnotatedGenome.CDS.575 and AAA028K15_AnnotatedGenome.CDS.578

13. (3R)-3-Hydroxydodecanoyl-[acyl-carrier-protein]:NADP+ oxidoreductase, EC 2.3.1.86
   NADP + D-3-Hydroxydodecanoyl-[acp] <=> 3-oxododecanoyl-acp + H+ + NADPH  (cytosol_0)
   Genes: AAA028K15_AnnotatedGenome.CDS.576 or AAA028K15_AnnotatedGenome.CDS.540

14. Tetradecanoyl-[acyl-carrier protein]:malonyl-[acyl-carrier-protein], EC 2.3.1.86
   H+ + Malonyl-acyl-carrierprotein- + Myristoyl-ACP => ACP + 3-oxohexadecanoyl-acp + CO2  (cytosol_0)
   Genes: AAA028K15_AnnotatedGenome.CDS.575 and AAA028K15_AnnotatedGenome.CDS.578

15. (3R)-3-Hydroxypalmitoyl-[acyl-carrier-protein]:NADP+ oxidoreductase, EC 2.3.1.86
   R-3-hydroxypalmitoyl-acyl-carrierprotein- + NADP <=> 3-oxohexadecanoyl-acp + H+ + NADPH  (cytosol_0)
   Genes: AAA028K15_AnnotatedGenome.CDS.576 or AAA028K15_AnnotatedGenome.CDS.540

16. Octanoyl-[acyl-carrier protein]:malonyl-[acyl-carrier-protein], EC 2.3.1.86
   H+ + Malonyl-acyl-carrierprotein- + Octanoyl-ACP => ACP + CO2 + 3-oxodecanoyl-acp  (cytosol_0)
   Genes: AAA028K15_AnnotatedGenome.CDS.575 and AAA028K15_AnnotatedGenome.CDS.578

17. (3R)-3-Hydroxydecanoyl-[acyl-carrier-protein]:NADP+ oxidoreductase, EC 2.3.1.86
   (R)-3-Hydroxydecanoyl-[acyl-carrier protein] + NADP <=> H+ + 3-oxodecanoyl-acp + NADPH  (cytosol_0)
   Genes: AAA028K15_AnnotatedGenome.CDS.576 or AAA028K15_AnnotatedGenome.CDS.540

18. Palmitate:CoA ligase (AMP-forming), EC 6.2.1.3
   H+ + ATP + Palmitate + CoA => Palmitoyl-CoA + AMP + PPi  (cytosol_0)
   Genes: AAA028K15_AnnotatedGenome.CDS.653 or AAA028K15_AnnotatedGenome.CDS.468 or AAA028K15_AnnotatedGenome.CDS.595 or AAA028K15_AnnotatedGenome.CDS.431

Subsystem: Fatty acid biosynthesis